One subsystem of C_beijerinckii_791 (DriesClose/Validation-PaRMMoSaHN), a genome-scale metabolic model of an organism or community that the file does not name: 3 reactions and 5 genes.

- H+ + L-Arginine -> CO2 + Agmatine in the cytosol. L-arginine carboxy-lyase (agmatine-forming) (EC 4.1.1.19), encoded by HFBJIN_21105 or HFBJIN_22505.
- H2O + Agmatine -> NH3 + N-Carbamoylputrescine in the cytosol. Agmatine iminohydrolase (EC 3.5.3.12), encoded by HFBJIN_09930.
- H2O + 2 H+ + N-Carbamoylputrescine -> CO2 + NH3 + Putrescine in the cytosol. N-Carbamoylputrescine amidohydrolase (EC 3.5.1.53), encoded by HFBJIN_09925 or HFBJIN_22375.

Subsystem: putrescine biosynthesis II